A KEGG organism pathway
Organism: Escherichia coli O152:H28 SE11 (commensal) (Prokaryotes > Bacteria > Enterobacteria > Escherichia)
Projected from a reference pathway through KEGG orthologs, so not all of it need apply to this organism.

[Reaction sequence 1]
1) L-Aspartate => 4-Phospho-L-aspartate. ATP + L-Aspartate <=> ADP + 4-Phospho-L-aspartate (R00480, EC 2.7.2.4). Catalysed by aspartate kinase: ECSE_4313; bifunctional aspartokinase / homoserine dehydrogenase 1: ECSE_0002; bifunctional aspartokinase / homoserine dehydrogenase 2: ECSE_4234.
2) 4-Phospho-L-aspartate => L-Aspartate 4-semialdehyde. L-Aspartate 4-semialdehyde + Orthophosphate + NADP+ <=> 4-Phospho-L-aspartate + NADPH + H+ (R02291, EC 1.2.1.11). Catalysed by aspartate-semialdehyde dehydrogenase: ECSE_3702.
3) L-Aspartate 4-semialdehyde <=> L-Homoserine. L-Homoserine + NAD+ <=> L-Aspartate 4-semialdehyde + NADH + H+ (R01773, EC 1.1.1.3). Catalysed by bifunctional aspartokinase / homoserine dehydrogenase 1: ECSE_0002; bifunctional aspartokinase / homoserine dehydrogenase 2: ECSE_4234. Alternatively: L-Homoserine + NADP+ <=> L-Aspartate 4-semialdehyde + NADPH + H+ (R01775, EC 1.1.1.3). Catalysed by bifunctional aspartokinase / homoserine dehydrogenase 1: ECSE_0002; bifunctional aspartokinase / homoserine dehydrogenase 2: ECSE_4234.
4) L-Homoserine => O-Phospho-L-homoserine. ATP + L-Homoserine <=> ADP + O-Phospho-L-homoserine (R01771, EC 2.7.1.39). Catalysed by homoserine kinase: ECSE_0003.
5) O-Phospho-L-homoserine => L-Threonine. O-Phospho-L-homoserine + H2O <=> L-Threonine + Orthophosphate (R01466, EC 4.2.3.1). Catalysed by threonine synthase: ECSE_0004.

[Reaction sequence 2]
1) 3-Phospho-D-glycerate <=> 3-Phosphonooxypyruvate. 3-Phospho-D-glycerate + NAD+ <=> 3-Phosphonooxypyruvate + NADH + H+ (R01513, EC 1.1.1.95). Catalysed by D-3-phosphoglycerate dehydrogenase / 2-oxoglutarate reductase: ECSE_3175, ECSE_0272.
2) 3-Phosphonooxypyruvate <=> O-Phospho-L-serine. O-Phospho-L-serine + 2-Oxoglutarate <=> 3-Phosphonooxypyruvate + L-Glutamate (R04173, EC 2.6.1.52). Catalysed by phosphoserine aminotransferase: ECSE_0966.
3) O-Phospho-L-serine => L-Serine. O-Phospho-L-serine + H2O <=> L-Serine + Orthophosphate (R00582, EC 3.1.3.3). Catalysed by phosphoserine phosphatase: ECSE_4663.

[Reaction sequence 3]
1) Choline => Betaine aldehyde. Choline + Acceptor <=> Betaine aldehyde + Reduced acceptor (R01025, EC 1.1.99.1). Catalysed by choline dehydrogenase: ECSE_0332.
2) Betaine aldehyde => Betaine. Betaine aldehyde + NAD+ + H2O <=> Betaine + NADH + 2 H+ (R02565, EC 1.2.1.8). Catalysed by betaine-aldehyde dehydrogenase: ECSE_0333. Alternatively: Betaine aldehyde + NADP+ + H2O <=> Betaine + NADPH + 2 H+ (R02566, EC 1.2.1.8). Catalysed by betaine-aldehyde dehydrogenase: ECSE_0333.

[Reaction sequence 4]
1) Glycine + Lipoylprotein <=> [Protein]-S8-aminomethyldihydrolipoyllysine + CO2 (R03425, EC 1.4.4.2). Catalysed by glycine cleavage system P protein (glycine dehydrogenase): ECSE_3166.
2) [Protein]-S8-aminomethyldihydrolipoyllysine + Tetrahydrofolate <=> Dihydrolipoylprotein + 5,10-Methylenetetrahydrofolate + Ammonia (R04125, EC 2.1.2.10). Catalysed by glycine cleavage system T protein (aminomethyltransferase): ECSE_3168.
3) Dihydrolipoylprotein => Lipoylprotein. Dihydrolipoylprotein + NAD+ <=> Lipoylprotein + NADH + H+ (R03815, EC 1.8.1.4). Catalysed by dihydrolipoyl dehydrogenase: ECSE_0116.
4) From the substrate of step 2: Glycine + Tetrahydrofolate => Ammonia + 5,10-Methylenetetrahydrofolate. Glycine + Tetrahydrofolate + NAD+ <=> 5,10-Methylenetetrahydrofolate + Ammonia + CO2 + NADH + H+ (R01221, EC 1.4.1.27). Catalysed by glycine cleavage system P protein (glycine dehydrogenase): ECSE_3166; dihydrolipoyl dehydrogenase: ECSE_0116; glycine cleavage system T protein (aminomethyltransferase): ECSE_3168; glycine cleavage system H protein: ECSE_3167.

[Further reactions]
* Glycine <=> L-Serine. 5,10-Methylenetetrahydrofolate + Glycine + H2O <=> Tetrahydrofolate + L-Serine (R00945, EC 2.1.2.1). Catalysed by glycine hydroxymethyltransferase: ECSE_2838.
* L-Serine => Pyruvate. L-Serine <=> Pyruvate + Ammonia (R00220, EC 4.3.1.17, 4.3.1.19). Catalysed by L-serine dehydratase: ECSE_3057, ECSE_1988, ECSE_3396; threonine dehydratase: ECSE_4055, ECSE_3401.
* L-Threonine <=> Glycine. L-Threonine <=> Glycine + Acetaldehyde (R00751, EC 4.1.2.48). Catalysed by threonine aldolase: ECSE_0928.
* Glycine <=> L-2-Amino-3-oxobutanoic acid. Acetyl-CoA + Glycine <=> CoA + L-2-Amino-3-oxobutanoic acid (R00371, EC 2.3.1.29). Catalysed by glycine C-acetyltransferase: ECSE_3900.
* Aminoacetone => Methylglyoxal. Aminoacetone + H2O + Oxygen <=> Methylglyoxal + Ammonia + Hydrogen peroxide (R02529, EC 1.4.3.21). Catalysed by primary-amine oxidase: ECSE_1471.
* Glycine <=> L-Allothreonine. L-Allothreonine <=> Glycine + Acetaldehyde (R06171, EC 4.1.2.48). Catalysed by threonine aldolase: ECSE_0928.
* L-Allothreonine => L-2-Amino-3-oxobutanoic acid. L-Allothreonine + NADP+ <=> L-2-Amino-3-oxobutanoic acid + NADPH + H+ (R10851, EC 1.1.1.381). Catalysed by 3-hydroxy acid dehydrogenase / malonic semialdehyde reductase: ECSE_1635.
* L-Threonine => 2-Oxobutanoate. L-Threonine <=> 2-Oxobutanoate + Ammonia (R00996, EC 4.3.1.19). Catalysed by threonine dehydratase: ECSE_4055, ECSE_3401.
* L-Threonine => L-2-Amino-3-oxobutanoic acid. L-Threonine + NAD+ <=> L-2-Amino-3-oxobutanoic acid + NADH + H+ (R01465, EC 1.1.1.103). Catalysed by threonine 3-dehydrogenase: ECSE_3899.
* L-Serine <=> D-Serine (R00589, EC 5.1.1.10). Catalysed by amino-acid racemase: ECSE_3097.
* D-Serine <=> Pyruvate. D-Serine <=> Pyruvate + Ammonia (R00221, EC 4.3.1.18). Catalysed by D-serine dehydratase: ECSE_2663.
* L-Serine => Phosphatidylserine. CDP-diacylglycerol + L-Serine <=> CMP + Phosphatidylserine (R01800, EC 2.7.8.8). Catalysed by CDP-diacylglycerol---serine O-phosphatidyltransferase: ECSE_2874.
* L-Serine => L-Tryptophan. L-Serine + Indoleglycerol phosphate <=> L-Tryptophan + D-Glyceraldehyde 3-phosphate + H2O (R02722, EC 4.2.1.20). Catalysed by tryptophan synthase alpha chain: ECSE_1309; tryptophan synthase beta chain: ECSE_1310.
* D-Glycerate <=> Hydroxypyruvate. D-Glycerate + NAD+ <=> Hydroxypyruvate + NADH + H+ (R01388, EC 1.1.1.81). Catalysed by glyoxylate/hydroxypyruvate/2-ketogluconate reductase: ECSE_3826; glyoxylate/hydroxypyruvate reductase: ECSE_1095.
* D-Glycerate <=> Hydroxypyruvate. D-Glycerate + NADP+ <=> Hydroxypyruvate + NADPH + H+ (R01392, EC 1.1.1.79, 1.1.1.81). Catalysed by glyoxylate/hydroxypyruvate/2-ketogluconate reductase: ECSE_3826; glyoxylate/hydroxypyruvate reductase: ECSE_1095.
* D-Glycerate => 2-Phospho-D-glycerate. D-Glycerate + ATP <=> 2-Phospho-D-glycerate + ADP (R08572, EC 2.7.1.165). Catalysed by glycerate 2-kinase: ECSE_0539, ECSE_3408.
* 2-Phospho-D-glycerate <=> 3-Phospho-D-glycerate (R01518, EC 5.4.2.11, 5.4.2.12). Catalysed by 2,3-bisphosphoglycerate-dependent phosphoglycerate mutase: ECSE_0808; 2,3-bisphosphoglycerate-independent phosphoglycerate mutase: ECSE_3895; 2,3-bisphosphoglycerate-dependent phosphoglycerate mutase: ECSE_4671.

[Compounds on the reference map, across all species]
CO2; Ammonia; Pyruvate; Glycine; Glyoxylate; L-Aspartate; L-Serine; L-Tryptophan; L-Cysteine; Tetrahydrofolate; 2-Oxobutanoate; Choline; 5,10-Methylenetetrahydrofolate; Hydroxypyruvate; L-Threonine; 3-Phospho-D-glycerate; Sarcosine; D-Glycerate; L-Homoserine; Creatine; 5-Aminolevulinate; L-Aspartate 4-semialdehyde; Methylglyoxal; Betaine aldehyde; Guanidinoacetate; 2-Phospho-D-glycerate; Betaine; D-Serine; 1,3-Diaminopropane; O-Phospho-L-serine; N,N-Dimethylglycine; O-Phospho-L-homoserine; [Protein]-S8-aminomethyldihydrolipoyllysine; Aminoacetone; Lipoylprotein; L-Cystathionine; Phosphatidylserine; Dihydrolipoylprotein; 4-Phospho-L-aspartate; (R)-1-Aminopropan-2-ol; 3-Phosphonooxypyruvate; L-2,4-Diaminobutanoate; L-2-Amino-3-oxobutanoic acid; L-Allothreonine; Ectoine; N(gamma)-Acetyldiaminobutyrate; 5-Hydroxyectoine; N(alpha)-Acetyl-L-2,4-diaminobutyrate

This pathway is Glycine, serine and threonine metabolism - Escherichia coli O152:H28 SE11 (commensal).
KEGG pathway ecy00260
Class: Metabolism > Amino acid metabolism

Serine is derived from 3-phospho-D-glycerate, an intermediate of glycolysis, and glycine is derived from serine. Threonine is an essential amino acid, which animals cannot synthesize. In bacteria and plants, threonine is derived from aspartate.

[Modules complete in this genome]
* Serine biosynthesis, glycerate-3P => serine (M00020)
* Threonine biosynthesis, aspartate => homoserine => threonine (M00018)
* Betaine biosynthesis, choline => betaine (M00555)
* Glycine cleavage system (M00621)

[Related pathways]
* Glycolysis / Gluconeogenesis; Citrate cycle (TCA cycle); Purine metabolism; Alanine, aspartate and glutamate metabolism; Cysteine and methionine metabolism; Valine, leucine and isoleucine biosynthesis; Lysine biosynthesis; Arginine and proline metabolism; Cyanoamino acid metabolism; D-Amino acid metabolism; Glycerophospholipid metabolism; Sphingolipid metabolism; Pyruvate metabolism; Glyoxylate and dicarboxylate metabolism; Propanoate metabolism; Methane metabolism; Porphyrin metabolism; Sulfur metabolism
